One subsystem of AGORA2 Streptococcus pneumoniae EU NP01, a genome-scale metabolic model of Streptococcus pneumoniae EU NP01, version 2.01: 30 reactions and 30 genes.

reaction | equation | compartment | EC | gene rule | PMID
6-phospho-beta-glucosidase | H2O + Salicin 6-phosphate -> 2-(Hydroxymethyl)phenol + D-Glucose 6-phosphate | cytosol | 3.2.1.86 | SPAR136_RS05125 or SPAR136_RS06375 or SPAR136_RS07095 | -
alpha-D-Glucose 6-phosphate ketol-isomerase | D-Glucose 6-phosphate <-> beta-D-glucose 6-phosphate | cytosol | 5.3.1.9 | SPAR136_RS14050 | -
beta-D-Glucose 6-phosphate ketol-isomerase | beta-D-glucose 6-phosphate <-> D-Fructose 6-phosphate | cytosol | 5.3.1.9 | SPAR136_RS14050 | -
Phosphofructokinase | ATP + D-Fructose 6-phosphate -> ADP + D-Fructose 1,6-bisphosphate + H+ | cytosol | 2.7.1.11 | 760877.3.890_22.peg | -
Fructose-Bisphosphate Aldolase | D-Fructose 1,6-bisphosphate <-> Dihydroxyacetone phosphate + Glyceraldehyde 3-phosphate | cytosol | 4.1.2.13 | 760877.3.589_5.peg | -
Triose-Phosphate Isomerase | Dihydroxyacetone phosphate <-> Glyceraldehyde 3-phosphate | cytosol | 5.3.1.1 | 760877.3.1605_45.peg | -
glyceraldehyde-3-phosphate dehydrogenase (NADP+) irreversible | Glyceraldehyde 3-phosphate + H2O + NADP+ -> 3-Phospho-D-glycerate + 2 H+ + NADPH | cytosol | - | SPAR136_RS08965 | -
Phosphoglycerate Kinase | 3-Phospho-D-glycerate + ATP <-> 3-Phospho-D-glyceroyl phosphate + ADP | cytosol | 2.7.2.3 | 760877.3.485_30.peg | -
Glyceraldehyde-3-Phosphate Dehydrogenase | Glyceraldehyde 3-phosphate + NAD+ + phosphate <-> 3-Phospho-D-glyceroyl phosphate + H+ + NADH | cytosol | 1.2.1.12, 1.2.1.59 | - | -
D-Glyceraldehyde-3-phosphate:NADP+ oxidoreductase(phosphorylating) | Glyceraldehyde 3-phosphate + NADP+ + phosphate <-> 3-Phospho-D-glyceroyl phosphate + H+ + NADPH | cytosol | 1.2.1.13, 1.2.1.59 | 760877.3.1118_12.peg | -
Phosphoglycerate Mutase | D-Glycerate 2-phosphate <-> 3-Phospho-D-glycerate | cytosol | 5.4.2.1, 5.4.2.11, 5.4.2.12 | 760877.3.1673_33.peg | -
Glucose-6-Phosphate Isomerase | D-Glucose 6-phosphate <-> D-Fructose 6-phosphate | cytosol | 5.3.1.9 | 760877.3.2133_27.peg | -
Phosphoglucomutase | D-Glucose 1-phosphate <-> D-Glucose 6-phosphate | cytosol | 5.4.2.2, 5.4.2.5, 5.4.2.8 | SPAR136_RS10625 | -
Salicin 6 phosphate glucohydrolase | H2O + Salicin 6-phosphate -> 2-(Hydroxymethyl)phenol + beta-D-glucose 6-phosphate | cytosol | 3.2.1.86 | SPAR136_RS05125 or SPAR136_RS06375 or SPAR136_RS07095 | -
Arbutin 6-phosphate glucohydrolase | Arbutin 6-phosphate + H2O -> D-Glucose 6-phosphate + Hydroquinone | cytosol | 3.2.1.86 | SPAR136_RS05125 or SPAR136_RS06375 or SPAR136_RS07095 | -
Arbutin 6-phosphate glucohydrolase | Arbutin 6-phosphate + H2O -> beta-D-glucose 6-phosphate + Hydroquinone | cytosol | 3.2.1.86 | SPAR136_RS05125 or SPAR136_RS06375 or SPAR136_RS07095 | -
Acetyl Coenzyme A Synthetase | Acetate + ATP + CoA -> Acetyl-CoA + AMP + Diphosphate | cytosol | 6.2.1.1 | - | -
pyruvate dehydrogenase (dihydrolipoamide) reversible | S-Acetyldihydrolipoamide + CoA <-> Acetyl-CoA + dihydrolipoamide | cytosol | 2.3.1.12 | SPAR136_RS09150 | -
pyruvate dehydrogenase (dihydrolipoamide dehydrogenase) | dihydrolipoamide + NAD+ -> H+ + lipoamide + NADH | cytosol | 1.8.1.4 | SPAR136_RS09145 or SPAR136_RS11305 | -
alcohol dehydrogenase (ethanol) | Ethanol + NAD+ <-> Acetaldehyde + H+ + NADH | cytosol | 1.1.1.1, 1.1.1.71 | SPAR136_RS13575 or SPAR136_RS05050 or SPAR136_RS12585 | -
6-phospho-beta-glucosidase | 6-Phospho-beta-D-glucosyl-(1,4)-D-glucose + H2O -> D-Glucose 6-phosphate + D-glucose | cytosol | 3.2.1.86 | SPAR136_RS07095 or SPAR136_RS05125 or SPAR136_RS06375 | -
aldose 1-epimerase (glucose), reversible | beta D-glucose <-> D-glucose | cytosol | 5.1.3.3 | SPAR136_RS03995 | -
Hexokinase (D-Glucose:ATP) | ATP + D-glucose -> ADP + D-Glucose 6-phosphate + H+ | cytosol | 2.7.1.1, 2.7.1.2 | SPAR136_RS06795 or SPAR136_RS04530 | -
Enolase | D-Glycerate 2-phosphate <-> H2O + Phosphoenolpyruvate | cytosol | 4.2.1.11 | 760877.3.1127_3.peg | -
Pyruvate Kinase | ADP + H+ + Phosphoenolpyruvate -> ATP + Pyruvate | cytosol | 2.7.1.40 | 760877.3.891_36.peg | -
L-Lactate Dehydrogenase | L-lactate + NAD+ <-> H+ + NADH + Pyruvate | cytosol | 1.1.1.27 | SPAR136_RS09390 | -
fructose-1-phosphate kinase | ATP + D-Fructose 1-phosphate -> ADP + D-Fructose 1,6-bisphosphate + H+ | cytosol | 2.7.1.56 | SPAR136_RS09270 and SPAR136_RS07785 | -
glucose-1-phosphate adenylyltransferase | ATP + D-Glucose 1-phosphate + H+ -> ADP alpha-D-glucoside(2-) + Diphosphate | cytosol | 2.7.7.27 | SPAR136_RS08975 and SPAR136_RS08980 | -
ATPD-glucose 6-phosphotransferase | ATP + beta D-glucose -> ADP + beta-D-glucose 6-phosphate + H+ | cytosol | 2.7.1.1 | SPAR136_RS04530 or SPAR136_RS06795 | -
Phosphofructokinase | ATP + D-Tagatose 6-phosphate -> ADP + H+ + D-Tagatose 1,6-biphosphate | cytosol | 2.7.1.11 | (SPAR136_RS09270 and SPAR136_RS07785) or SPAR136_RS07895 | -

Genes: SPAR136_RS05125, SPAR136_RS06375, SPAR136_RS07095, SPAR136_RS13575, SPAR136_RS05050, SPAR136_RS12585, SPAR136_RS08965, 760877.3.1127_3.peg, 760877.3.589_5.peg, SPAR136_RS09270, SPAR136_RS07785, SPAR136_RS14050, SPAR136_RS03995, 760877.3.1118_12.peg, SPAR136_RS08975, SPAR136_RS08980, SPAR136_RS06795, SPAR136_RS04530, SPAR136_RS09390, SPAR136_RS09150, SPAR136_RS09145, SPAR136_RS11305, 760877.3.890_22.peg, SPAR136_RS07895, 760877.3.2133_27.peg, 760877.3.485_30.peg, 760877.3.1673_33.peg, SPAR136_RS10625, 760877.3.891_36.peg, 760877.3.1605_45.peg

Subsystem: Glycolysis/gluconeogenesis